Arginine and proline metabolism in Acinetobacter baumannii (strain ATCC 17978 / NCDC KC 755)
Subsystem of Path2Models BMID000000141478, a genome-scale metabolic model of Acinetobacter baumannii (strain ATCC 17978 / NCDC KC 755). It holds 53 reactions and 93 genes.
The model assigns no subsystems; reactions are grouped by the KEGG pathway of their KEGG reaction, so a group may be only a fragment of its pathway. Arrows are two-way because the pipeline did not curate directions.

1. L-Glutamate:ammonia ligase (ADP-forming), EC 6.3.1.2
   H(+) + L-glutamine zwitterion + ADP + phosphate <=> NH4(+) + ATP + L-glutamate  (intracellular)
   Genes: A1S_2136 or A1S_2352 or A1S_0962 or A1S_1466 or MetaCyc_GI0Q_2124_MONOMER or MetaCyc_GI0Q_2339_MONOMER or MetaCyc_GI0Q_2340_MONOMER

2. L-glutamate:NAD+ oxidoreductase (deaminating), EC 1.4.1.2, 1.4.1.3, 1.4.1.4
   H2O + NAD(+) + L-glutamate <=> H(+) + NADH(2-) + NH4(+) + 2-oxoglutarate  (intracellular)
   Genes: A1S_3134 or A1S_1026 or A1S_2508 or A1S_3182 or A1S_3185

3. L-Glutamate:NADP+ oxidoreductase (deaminating), EC 1.4.1.13, 1.4.1.2, 1.4.1.3, 1.4.1.4
   H2O + NADP(+) + L-glutamate <=> H(+) + NH4(+) + 2-oxoglutarate + NADPH  (intracellular)
   Genes: A1S_3134 or A1S_1026 or A1S_2508 or A1S_3182 or A1S_3185 or MetaCyc_GI0Q_3127_MONOMER or MetaCyc_GI0Q_1014_MONOMER or MetaCyc_GI0Q_3175_MONOMER or MetaCyc_GI0Q_3176_MONOMER

4. N2-Acetyl-L-ornithine:2-oxoglutarate aminotransferase, EC 2.6.1.11
   2-oxoglutarate + N(2)-acetyl-L-ornithine zwitterion <=> 2-acetamido-5-oxopentanoate + L-glutamate  (intracellular)
   Genes: A1S_1936 or MetaCyc_GI0Q_1924_MONOMER or MetaCyc_GI0Q_3126_MONOMER

5. N-acetyl-L-glutamate-5-semialdehyde:NADP+ 5-oxidoreductase (phosphrylating), EC 1.2.1.38
   H(+) + N-acetyl-L-gamma-glutamyl phosphate(3-) + NADPH <=> 2-acetamido-5-oxopentanoate + NADP(+) + phosphate  (intracellular)
   Genes: A1S_1913 or MetaCyc_GI0Q_1901_MONOMER

6. (S)-1-pyrroline-5-carboxylate:NADP+ oxidoreductase, EC 1.5.1.12
   2 H2O + (S)-1-pyrroline-5-carboxylate + NADP(+) <=> H(+) + NADPH + L-glutamate  (intracellular)
   Genes: A1S_1528 or MetaCyc_GI0Q_1516_MONOMER

7. L-Glutamine amidohydrolase, EC 1.4.1.13, 1.4.7.1, 3.5.1.2, 3.5.1.38, 4.3.3.6, 6.3.5.4, 6.3.5.5
   H2O + L-glutamine zwitterion <=> NH4(+) + L-glutamate  (intracellular)
   Genes: A1S_0962 or A1S_1466 or A1S_2136 or A1S_2352 or MetaCyc_GI0Q_2032_MONOMER or MetaCyc_GI0Q_2033_MONOMER or MetaCyc_GI0Q_2034_MONOMER or MetaCyc_GI0Q_2675_MONOMER or MetaCyc_GI0Q_950_MONOMER or MetaCyc_GI0Q_2674_MONOMER or MetaCyc_GI0Q_3175_MONOMER or MetaCyc_GI0Q_3176_MONOMER

8. (S)-1-pyrroline-5-carboxylate:NAD+ oxidoreductase, EC 1.5.1.-, 1.5.1.12
   2 H2O + (S)-1-pyrroline-5-carboxylate + NAD(+) <=> H(+) + NADH(2-) + L-glutamate  (intracellular)
   Genes: A1S_1528

9. acetyl-CoA:L-glutamate N-acetyltransferase, EC 2.1.4.1, 2.3.1.1
   H(+) + CoA + N-acetyl-L-glutamate(2-) <=> acetyl-CoA(4-) + L-glutamate  (intracellular)
   Genes: A1S_0031 or A1S_0712 or MetaCyc_GI0Q_1405_MONOMER or MetaCyc_GI0Q_30_MONOMER

10. acetyl-CoA:putrescine N-acetyltransferase, EC 2.3.1.57
   H(+) + N-acetylputrescinium + CoA <=> putrescine + acetyl-CoA(4-)  (intracellular)
   Genes: A1S_1602

11. L-ornithine carboxy-lyase (putrescine-forming), EC 4.1.1.17
   H(+) + L-ornithinium(1+) <=> putrescine + CO(2)  (intracellular)
   Genes: A1S_2571 or MetaCyc_GI0Q_2559_MONOMER

12. Urea amidohydrolase, EC 3.5.1.5
   2 H(+) + urea + H2O <=> CO(2) + 2 NH4(+)  (intracellular)
   Genes: A1S_1012 or A1S_1013 or A1S_1014 or MetaCyc_GI0Q_1001_MONOMER or MetaCyc_GI0Q_1002_MONOMER

13. N2-succinyl-L-arginine iminohydrolase (decarboxylating), EC 2.6.1.69, 3.5.3.23
   2 H(+) + N(2)-(3-carboxylatopropionyl)-L-arginine(1-) + 2 H2O <=> N(2)-succinyl-L-ornithinate(1-) + CO(2) + 2 NH4(+)  (intracellular)
   Genes: A1S_3129 or MetaCyc_GI0Q_3122_MONOMER

14. urea-1-carboxylate amidohydrolase, EC 3.5.1.54
   3 H(+) + urea-1-carboxylate + H2O <=> 2 CO(2) + 2 NH4(+)  (intracellular)
   Genes: A1S_1269 or A1S_1283 or MetaCyc_GI0Q_1265_MONOMER or MetaCyc_GI0Q_1266_MONOMER

15. L-arginine carboxy-lyase (agmatine-forming), EC 4.1.1.19
   H(+) + L-argininium(1+) <=> CO(2) + agmatinium(2+)  (intracellular)

16. Agmatine amidinohydrolase, EC 3.5.3.11
   H2O + agmatinium(2+) <=> urea + putrescine  (intracellular)
   Genes: MetaCyc_GI0Q_3395_MONOMER

17. N-Acetylputrescine acetylhydrolase, EC 3.5.1.62
   putrescine + acetate <=> N-acetylputrescinium + H2O  (intracellular)
   Genes: A1S_1602

18. N-Acetylputrescine:oxygen oxidoreductase(deaminating)(flavin-containing), EC 1.4.3.4
   H(+) + NH4(+) + 4-acetamidobutanal + hydrogen peroxide <=> H(+) + N-acetylputrescinium + H2O + dioxygen  (intracellular)
   Genes: MetaCyc_GI0Q_1842_MONOMER

19. L-Arginine amidinohydrolase, EC 3.5.3.1
   H2O + L-argininium(1+) <=> L-ornithinium(1+) + urea  (intracellular)
   Genes: MetaCyc_GI0Q_3395_MONOMER

20. N2-Acetyl-L-ornithine:L-glutamate N-acetyltransferase, EC 2.3.1.35
   L-ornithinium(1+) + N-acetyl-L-glutamate(2-) <=> N(2)-acetyl-L-ornithine zwitterion + L-glutamate  (intracellular)
   Genes: A1S_0712 or MetaCyc_GI0Q_702_MONOMER

21. N2-Acetyl-L-ornithine amidohydrolase, EC 3.5.1.14, 3.5.1.16
   H2O + N(2)-acetyl-L-ornithine zwitterion <=> L-ornithinium(1+) + acetate  (intracellular)
   Genes: A1S_0712 or MetaCyc_GI0Q_282_MONOMER

22. L-ornithine ammonia-lyase (cyclizing; L-proline-forming), EC 4.3.1.12
   L-ornithinium(1+) <=> L-proline + NH4(+)  (intracellular)

23. 4-Guanidinobutanamide amidohydrolase, EC 3.5.1.4
   H2O + 4-guanidiniumylbutanamide(1+) <=> 4-guanidinobutanoic acid zwitterion + NH4(+)  (intracellular)
   Genes: A1S_1865 or MetaCyc_GI0Q_1271_MONOMER

24. Carbon-dioxide:ammonia ligase (ADP-forming,carbamate-phosphorylating), EC 6.3.4.16
   3 H(+) + carbamoyl phosphate(2-) + 2 ADP + phosphate <=> CO(2) + NH4(+) + H2O + 2 ATP  (intracellular)
   Genes: MetaCyc_GI0Q_2675_MONOMER

25. ATP:carbamate phosphotransferase, EC 2.7.2.2
   2 H(+) + carbamoyl phosphate(2-) + ADP <=> CO(2) + NH4(+) + ATP  (intracellular)

26. L-Proline:NAD+ 5-oxidoreductase, EC 1.5.1.2, 1.5.99.8
   H(+) + H(+) + NADH(2-) + (S)-1-pyrroline-5-carboxylate <=> L-proline + NAD(+)  (intracellular)
   Genes: A1S_0610 or A1S_1229 or A1S_1528

27. trans-4-Hydroxy-L-proline:NAD+ 5-oxidoreductase, EC 1.5.1.12, 1.5.1.2
   H(+) + H(+) + NADH(2-) + 1-pyrroline-3-hydroxy-5-carboxylate <=> NAD(+) + trans-4-hydroxy-L-proline zwitterion  (intracellular)
   Genes: A1S_0610 or A1S_1229

28. trans-4-Hydroxy-L-proline:NADP+ 5-oxidoreductase, EC 1.5.1.12, 1.5.1.2
   H(+) + H(+) + NADPH + 1-pyrroline-3-hydroxy-5-carboxylate <=> NADP(+) + trans-4-hydroxy-L-proline zwitterion  (intracellular)
   Genes: A1S_0610 or A1S_1229

29. trans-4-Hydroxy-L-proline:(acceptor) oxidoreductase, EC 1.5.-.-, 1.5.1.12, 1.5.99.8
   H(+) + FADH2 + 1-pyrroline-3-hydroxy-5-carboxylate <=> trans-4-hydroxy-L-proline zwitterion + FAD  (intracellular)
   Genes: A1S_0610 or A1S_1229

30. L-Proline:NADP+ 5-oxidoreductase, EC 1.5.1.2
   2 H(+) + (S)-1-pyrroline-5-carboxylate + NADPH <=> L-proline + NADP(+)  (intracellular)
   Genes: A1S_0610 or A1S_1229 or A1S_1528 or MetaCyc_GI0Q_595_MONOMER or MetaCyc_GI0Q_1217_MONOMER

31. L-1-Pyrroline-3-hydroxy-5-carboxylate:NADP+ oxidoreductase, EC 1.5.1.12
   2 H2O + NADP(+) + 1-pyrroline-3-hydroxy-5-carboxylate <=> H(+) + 4-hydroxy-L-glutamate(1-) + NADPH  (intracellular)
   Genes: A1S_1528

32. L-1-Pyrroline-3-hydroxy-5-carboxylate:NAD+ oxidoreductase, EC 1.5.1.-, 1.5.1.12
   2 H2O + NAD(+) + 1-pyrroline-3-hydroxy-5-carboxylate <=> H(+) + NADH(2-) + 4-hydroxy-L-glutamate(1-)  (intracellular)
   Genes: A1S_1528 or MetaCyc_GI0Q_1516_MONOMER

33. L-erythro-4-Hydroxyglutamate:NAD+ oxidoreductase, EC 1.5.1.12, 1.5.99.8
   H2O + L-4-hydroxyglutamate semialdehyde + NAD(+) <=> 2 H(+) + NADH(2-) + 4-hydroxy-L-glutamate(1-)  (intracellular)
   Genes: A1S_1528

34. L-erythro-4-hydroxyglutamate:2-oxoglutarate aminotransferase, EC 2.6.1.1, 2.6.1.23
   2-oxoglutarate + 4-hydroxy-L-glutamate(1-) <=> L-glutamate + D-4-hydroxy-2-oxoglutarate  (intracellular)
   Genes: A1S_2508

35. D-4-Hydroxy-2-oxoglutarate glyoxylate-lyase, EC 4.1.1.3, 4.1.2.14, 4.1.3.16
   pyruvate + glyoxylate <=> D-4-hydroxy-2-oxoglutarate  (intracellular)
   Genes: A1S_0484

36. D-Aspartate:2-oxoglutarate aminotransferase, EC 2.6.1.21
   4-hydroxy-L-glutamate(1-) + oxaloacetate <=> D-4-hydroxy-2-oxoglutarate + D-aspartate(1-)  (intracellular)
   Genes: A1S_2508

37. N2-succinyl-L-ornithine:2-oxoglutarate 5-aminotransferase, EC 2.6.1.81
   N(2)-succinyl-L-ornithinate(1-) + 2-oxoglutarate <=> N-succinyl-L-glutamic 5-semialdehyde(2-) + L-glutamate  (intracellular)
   Genes: A1S_3132 or MetaCyc_GI0Q_1079_MONOMER or MetaCyc_GI0Q_1080_MONOMER or MetaCyc_GI0Q_3125_MONOMER

38. N-succinyl-L-glutamate amidohydrolase, EC 3.5.1.96
   succinate(2-) + L-glutamate <=> N-(3-carboxylatopropanoyl)-L-glutamate(3-) + H2O  (intracellular)
   Genes: A1S_3128 or MetaCyc_GI0Q_3121_MONOMER

39. N-succinyl-L-glutamate 5-semialdehyde:NAD+ oxidoreductase, EC 1.2.1.71
   2 H(+) + NADH(2-) + N-(3-carboxylatopropanoyl)-L-glutamate(3-) <=> N-succinyl-L-glutamic 5-semialdehyde(2-) + H2O + NAD(+)  (intracellular)
   Genes: A1S_3130 or MetaCyc_GI0Q_945_MONOMER or MetaCyc_GI0Q_1083_MONOMER or MetaCyc_GI0Q_1320_MONOMER or MetaCyc_GI0Q_1323_MONOMER or MetaCyc_GI0Q_1784_MONOMER or MetaCyc_GI0Q_1785_MONOMER or MetaCyc_GI0Q_1823_MONOMER or MetaCyc_GI0Q_2090_MONOMER or MetaCyc_GI0Q_3123_MONOMER

40. L-Glutamate 5-semialdehyde:NAD+ oxidoreductase, EC 1.5.1.12
   H2O + L-glutamic 5-semialdehyde zwitterion + NAD(+) <=> 2 H(+) + NADH(2-) + L-glutamate  (intracellular)
   Genes: A1S_1528

41. ATP:L-glutamate 5-phosphotransferase, EC 2.7.2.11
   ATP + L-glutamate <=> L-gamma-glutamyl phosphate(2-) + ADP  (intracellular)
   Genes: A1S_2497 or MetaCyc_GI0Q_2012_MONOMER or MetaCyc_GI0Q_2485_MONOMER

42. L-glutamate-5-semialdehyde:NADP+ 5-oxidoreductase (phosphorylating), EC 1.2.1.41
   H(+) + L-gamma-glutamyl phosphate(2-) + NADPH <=> L-glutamic 5-semialdehyde zwitterion + NADP(+) + phosphate  (intracellular)
   Genes: A1S_0489 or MetaCyc_GI0Q_476_MONOMER

43. R03314
   H(+) + H2O + (S)-1-pyrroline-5-carboxylate <=> L-glutamic 5-semialdehyde zwitterion  (intracellular)

44. 4-Aminobutyraldehyde:NAD+ oxidoreductase, EC 1.2.1.3
   H2O + 4-ammoniobutanal + NADP(+) <=> 2 H(+) + 4-aminobutanoate + NADPH  (intracellular)
   Genes: A1S_2102

45. 4-aminobutanal:NAD+ 1-oxidoreductase, EC 1.2.1.-, 1.2.1.19, 1.2.1.3
   H2O + 4-ammoniobutanal + NAD(+) <=> 2 H(+) + NADH(2-) + 4-aminobutanoate  (intracellular)
   Genes: A1S_2102

46. N4-Acetylaminobutanal:NAD+ oxidoreductase, EC 1.2.1.3
   2 H(+) + NADH(2-) + 4-acetamidobutanoate <=> 4-acetamidobutanal + H2O + NAD(+)  (intracellular)
   Genes: A1S_2102 or MetaCyc_GI0Q_945_MONOMER or MetaCyc_GI0Q_1083_MONOMER or MetaCyc_GI0Q_1320_MONOMER or MetaCyc_GI0Q_1323_MONOMER or MetaCyc_GI0Q_1784_MONOMER or MetaCyc_GI0Q_1785_MONOMER or MetaCyc_GI0Q_1823_MONOMER or MetaCyc_GI0Q_2090_MONOMER

47. L-proline:(acceptor) oxidoreductase, EC 1.5.99.8
   H(+) + AH2 + (S)-1-pyrroline-5-carboxylate <=> L-proline + an oxidized electron acceptor  (intracellular)
   Genes: A1S_1528 or A1S_0610 or A1S_1229

48. proline racemase, EC 5.1.1.4
   D-proline zwitterion <=> L-proline  (intracellular)
   Genes: A1S_1325

49. Carbamoyl-phosphate:L-ornithine carbamoyltransferase, EC 2.1.3.3
   H(+) + L-citrulline zwitterion + phosphate <=> L-ornithinium(1+) + carbamoyl phosphate(2-)  (intracellular)
   Genes: MetaCyc_GI0Q_1968_MONOMER

50. ATP:N-acetyl-L-glutamate 5-phosphotransferase, EC 2.7.2.8
   ATP + N-acetyl-L-glutamate(2-) <=> N-acetyl-L-gamma-glutamyl phosphate(3-) + ADP  (intracellular)
   Genes: A1S_0888 or MetaCyc_GI0Q_876_MONOMER

51. succinyl-CoA:L-arginine N2-succinyltransferase, EC 2.3.1.109
   H(+) + CoA + N(2)-(3-carboxylatopropionyl)-L-arginine(1-) <=> L-argininium(1+) + succinyl-CoA(5-)  (intracellular)
   Genes: A1S_1093 or A1S_3131

52. 2-(Nomega-L-arginino)succinate arginine-lyase (fumarate-forming), EC 4.3.2.1
   L-argininium(1+) + fumarate(2-) <=> (N(omega)-L-arginino)succinate(1-)  (intracellular)
   Genes: A1S_0259 or MetaCyc_GI0Q_252_MONOMER or MetaCyc_GI0Q_253_MONOMER

53. L-Citrulline:L-aspartate ligase (AMP-forming), EC 6.3.4.5
   H(+) + diphosphate(3-) + AMP + (N(omega)-L-arginino)succinate(1-) <=> L-citrulline zwitterion + ATP + L-aspartate(1-)  (intracellular)
   Genes: A1S_1068 or A1S_1069 or MetaCyc_GI0Q_1056_MONOMER or MetaCyc_GI0Q_1057_MONOMER

Genes: A1S_1012, A1S_1013, A1S_1014, MetaCyc_GI0Q_1001_MONOMER, MetaCyc_GI0Q_1002_MONOMER, A1S_1068, A1S_1069, MetaCyc_GI0Q_1056_MONOMER, MetaCyc_GI0Q_1057_MONOMER, A1S_0259, MetaCyc_GI0Q_252_MONOMER, MetaCyc_GI0Q_253_MONOMER, A1S_3134, A1S_1026, A1S_2508, A1S_3182, A1S_3185, MetaCyc_GI0Q_3127_MONOMER, MetaCyc_GI0Q_1014_MONOMER, MetaCyc_GI0Q_3175_MONOMER, MetaCyc_GI0Q_3176_MONOMER, A1S_2136, A1S_2352, A1S_0962, A1S_1466, MetaCyc_GI0Q_2124_MONOMER, MetaCyc_GI0Q_2339_MONOMER, MetaCyc_GI0Q_2340_MONOMER, MetaCyc_GI0Q_2032_MONOMER, MetaCyc_GI0Q_2033_MONOMER, MetaCyc_GI0Q_2034_MONOMER, MetaCyc_GI0Q_2675_MONOMER, MetaCyc_GI0Q_950_MONOMER, MetaCyc_GI0Q_2674_MONOMER, A1S_1528, MetaCyc_GI0Q_1516_MONOMER, A1S_0031, A1S_0712, MetaCyc_GI0Q_1405_MONOMER, MetaCyc_GI0Q_30_MONOMER, A1S_0888, MetaCyc_GI0Q_876_MONOMER, A1S_1913, MetaCyc_GI0Q_1901_MONOMER, A1S_1936, MetaCyc_GI0Q_1924_MONOMER, MetaCyc_GI0Q_3126_MONOMER, MetaCyc_GI0Q_702_MONOMER, A1S_0610, A1S_1229, MetaCyc_GI0Q_595_MONOMER, MetaCyc_GI0Q_1217_MONOMER, A1S_1325, A1S_0484, A1S_1865, MetaCyc_GI0Q_1271_MONOMER, A1S_1093, A1S_3131, A1S_3129, MetaCyc_GI0Q_3122_MONOMER, A1S_3132, MetaCyc_GI0Q_1079_MONOMER, MetaCyc_GI0Q_1080_MONOMER, MetaCyc_GI0Q_3125_MONOMER, A1S_3130, MetaCyc_GI0Q_945_MONOMER, MetaCyc_GI0Q_1083_MONOMER, MetaCyc_GI0Q_1320_MONOMER, MetaCyc_GI0Q_1323_MONOMER, MetaCyc_GI0Q_1784_MONOMER, MetaCyc_GI0Q_1785_MONOMER, MetaCyc_GI0Q_1823_MONOMER, MetaCyc_GI0Q_2090_MONOMER, MetaCyc_GI0Q_3123_MONOMER, A1S_3128, MetaCyc_GI0Q_3121_MONOMER, A1S_2571, MetaCyc_GI0Q_2559_MONOMER, A1S_2497, MetaCyc_GI0Q_2012_MONOMER, MetaCyc_GI0Q_2485_MONOMER, A1S_0489, MetaCyc_GI0Q_476_MONOMER, A1S_2102, A1S_1602, A1S_1269, A1S_1283, MetaCyc_GI0Q_1265_MONOMER, MetaCyc_GI0Q_1266_MONOMER, MetaCyc_GI0Q_282_MONOMER, MetaCyc_GI0Q_3395_MONOMER, MetaCyc_GI0Q_1842_MONOMER, MetaCyc_GI0Q_1968_MONOMER